Cardiolipin Biosynthesis CL(i-12:0/a-15:0/a-13:0/i-20:0) (SMP0049799, PW050707)

Organism: Homo sapiens
Category: Disease

Summary
Cardiolipin (CL) is an important component of the inner mitochondrial membrane where it constitutes about 20% of the total lipid composition. It is essential for the optimal function of numerous enzymes that are involved in mitochondrial energy metabolism. (Wikipedia) Cardiolipin biosynthesis occurs mainly in the mitochondria, but there also exists an alternative synthesis route for CDP-diacylglycerol that takes place in the endoplasmic reticulum. This second route may supplement this pathway. All membrane-localized enzymes are coloured dark green in the image. First, dihydroxyacetone phosphate (or glycerone phosphate) from glycolysis is used by the cytosolic enzyme glycerol-3-phosphate dehydrogenase [NAD(+)] to synthesize sn-glycerol 3-phosphate. Second, the mitochondrial outer membrane enzyme glycerol-3-phosphate acyltransferase esterifies an acyl-group to the sn-1 position of sn-glycerol 3-phosphate to form 1-acyl-sn-glycerol 3-phosphate (lysophosphatidic acid or LPA). Third, the enzyme 1-acyl-sn-glycerol-3-phosphate acyltransferase converts LPA into phosphatidic acid (PA or 1,2-diacyl-sn-glycerol 3-phosphate) by esterifying an acyl-group to the sn-2 position of the glycerol backbone. PA is then transferred to the inner mitochondrial membrane to continue cardiolipin synthesis. Fourth, magnesium-dependent phosphatidate cytidylyltransferase catalyzes the conversion of PA into CDP-diacylglycerol. Fifth, CDP-diacylglycerol--glycerol-3-phosphate 3-phosphatidyltransferase synthesizes phosphatidylglycerophosphate (PGP). Sixth, phosphatidylglycerophosphatase and protein-tyrosine phosphatase dephosphorylates PGP to form phosphatidylglycerol (PG). Last, cardiolipin synthase catalyzes the synthesis of cardiolipin by transferring a phosphatidyl group from a second CDP-diacylglycerol to PG. It requires a divalent metal cation cofactor. Newly synthesized cardiolipins undergo remodeling, a process carried out by the enzyme tafazzin. A mutated tafazzin gene disrupts this post-synthetic remodeling and causes Barth syndrome (BTHS), an X-linked human disease (PMID: 16973164). BTHS patients seem to lack acyl specificity and consequently, many potential cardiolipin species can exist (PMID: 16226238).

Reactions and transport
1. NADH + Dihydroxyacetone phosphate + Hydrogen Ion => NAD + Glycerol 3-phosphate; enzyme: Glycerol-3-phosphate dehydrogenase [NAD(+)], cytoplasmic (GPD1)
2. Isododecanoyl-CoA + Glycerol 3-phosphate => Coenzyme A + LPA(i-12:0/0:0); enzyme: Glycerol-3-phosphate acyltransferase 1, mitochondrial (GPAM)
3. LPA(i-12:0/0:0) + Anteisopentadecanoyl-CoA => Coenzyme A + PA(i-12:0/a-15:0); enzyme: 1-acyl-sn-glycerol-3-phosphate acyltransferase epsilon (AGPAT5)
4. Cytidine triphosphate + PA(i-12:0/a-15:0) => CDP-DG(i-12:0/a-15:0) + Pyrophosphate; enzyme: Phosphatidate cytidylyltransferase 2 (CDS2); EC 2.7.7.41
5. CDP-DG(i-12:0/a-15:0) + Glycerol 3-phosphate => Cytidine monophosphate + PGP(i-12:0/a-15:0); enzyme: CDP-diacylglycerol--glycerol-3-phosphate 3-phosphatidyltransferase, mitochondrial (PGS1); EC 2.7.8.5
6. Water + PGP(i-12:0/a-15:0) => PG(i-12:0/a-15:0) + Phosphate; enzyme: Phosphatidylglycerophosphatase and protein-tyrosine phosphatase 1 (PTPMT1)
7. CDP-DG(a-13:0/i-20:0) + PG(i-12:0/a-15:0) => Cytidine monophosphate + CL(i-12:0/a-15:0/a-13:0/i-20:0); enzyme: Cardiolipin synthase (CRLS1)

Linked pathways
Glycolysis via Dihydroxyacetone phosphate

Proteins
Phosphatidate cytidylyltransferase 2 (CDS2, O95674); Cardiolipin synthase (CRLS1, Q9UJA2); CDP-diacylglycerol--glycerol-3-phosphate 3-phosphatidyltransferase, mitochondrial (PGS1, Q32NB8); Glycerol-3-phosphate acyltransferase 1, mitochondrial (GPAM, Q9HCL2); Glycerol-3-phosphate dehydrogenase [NAD(+)], cytoplasmic (GPD1, P21695); Phosphatidylglycerophosphatase and protein-tyrosine phosphatase 1 (PTPMT1, Q8WUK0); 1-acyl-sn-glycerol-3-phosphate acyltransferase epsilon (AGPAT5, Q9NUQ2)

Metabolites
Anteisopentadecanoyl-CoA; CDP-DG(a-13:0/i-20:0); CDP-DG(i-12:0/a-15:0); CL(i-12:0/a-15:0/a-13:0/i-20:0); Coenzyme A; Cytidine monophosphate; Cytidine triphosphate; Dihydroxyacetone phosphate; Glycerol 3-phosphate; Hydrogen Ion; Isododecanoyl-CoA; LPA(i-12:0/0:0); NAD; NADH; PA(i-12:0/a-15:0); PG(i-12:0/a-15:0); PGP(i-12:0/a-15:0); Phosphate; Pyrophosphate; Water

References
PMID 16678169, PMID 21173190, PMID 22409430, PMID 18238778, PMID 16460752, PMID 24549054, PMID 7772607, PMID 14702039, PMID 17974005